# Vibrio cholerae infection - Pseudomonas aeruginosa UCBPP-PA14
KEGG pathway pau05110
Organism: Pseudomonas aeruginosa UCBPP-PA14 (Prokaryotes > Bacteria > other Gammaproteobacteria > Pseudomonas)
Genes are placed on KEGG's reference pathway by orthology. The organism may not use every step.
Class: Human Diseases > Infectious disease: bacterial

Genes
  PA14_48910: conserved hypothetical protein [K10954]
